model_modified (SysBioChalmers/EnzymeConstrained_humanModels): Metabolism of xenobiotics by cytochrome P450
Organism: Homo sapiens
67 reactions and 38 genes.

1. HMR_6992, EC 1.14.14.1
   benzo[a]pyrene + H+ + NADPH + O2 => benzo[a]pyrene-9,10-oxide + H2O + NADP+  (cytosol)
   Genes: CYP3A5 or CYP1B1 or CYP3A7-CYP3A51P

2. HMR_6997
   benzo[a]pyrene-9,10-oxide => 9-hydroxybenzo[a]pyrene  (cytosol)

3. HMR_7000, EC 1.14.14.1
   9-hydroxybenzo[a]pyrene + H+ + NADPH + O2 => 9-hydroxybenzo[a]pyrene-4,5-oxide + H2O + NADP+  (cytosol)
   Genes: CYP3A5 or CYP1B1 or CYP3A7-CYP3A51P

4. HMR_6993, EC 1.14.14.1
   benzo[a]pyrene + H+ + NADPH + O2 => benzo[a]pyrene-7,8-oxide + H2O + NADP+  (cytosol)
   Genes: CYP3A5 or CYP1B1 or CYP3A7-CYP3A51P

5. HMR_6996, EC 3.3.2.9
   benzo[a]pyrene-7,8-oxide + H2O <=> benzo[a]pyrene-7,8-diol  (cytosol)
   Genes: EPHX1

6. HMR_6998, EC 2.5.1.18
   benzo[a]pyrene-7,8-diol + GSH + H+ => 7,8-dihydro-7-hydroxy-8-S-glutathionyl-benzo[a]pyrene + H2O  (cytosol)
   Genes: MGST1 or GSTO2 or GSTP1 or MGST2 or MGST3 or GSTO1 or GSTA4 or GSTK1

7. HMR_6999, EC 1.14.14.1
   benzo[a]pyrene-7,8-diol + H+ + NADPH + O2 => benzo[a]pyrene-7,8-dihydrodiol-9,10-oxide + H2O + NADP+  (cytosol)
   Genes: CYP3A5 or CYP1B1 or CYP3A7-CYP3A51P

8. HMR_6994, EC 1.14.14.1
   benzo[a]pyrene + H+ + NADPH + O2 => benzo[a]pyrene-4,5-oxide + H2O + NADP+  (cytosol)
   Genes: CYP3A5 or CYP1B1 or CYP3A7-CYP3A51P

9. HMR_6995, EC 2.5.1.18
   4,5-dihydro-4-hydroxy-5-S-glutathionyl-benzo[a]pyrene <=> benzo[a]pyrene-4,5-oxide + GSH + H+  (cytosol)
   Genes: MGST1 or GSTO2 or GSTP1 or MGST2 or MGST3 or GSTO1 or GSTA4 or GSTK1

10. HMR_7003, EC 2.5.1.18
   (1R,2S)-naphthalene 1,2-oxide + GSH => (1R)-hydroxy-(2R)-glutathionyl-1,2-dihydronaphthalene + H+  (cytosol)
   Genes: MGST1 or GSTO2 or GSTP1 or MGST2 or MGST3 or GSTO1 or GSTA4 or GSTK1

11. HMR_7013, EC 2.5.1.18
   (1S,2R)-naphthalene 1,2-oxide + GSH => (1S)-hydroxy-(2S)-glutathionyl-1,2-dihydronaphthalene + H+  (cytosol)
   Genes: MGST1 or GSTO2 or GSTP1 or MGST2 or MGST3 or GSTO1 or GSTA4 or GSTK1

12. HMR_7022, EC 2.5.1.18
   aflatoxin B1-exo-8,9-epoxide + GSH + H+ => aflatoxin B1-exo-8,9-epoxide-GSH  (cytosol)
   Genes: MGST1 or GSTO2 or GSTP1 or MGST2 or MGST3 or GSTO1 or GSTA4 or GSTK1

13. HMR_7029, EC 2.5.1.18
   GSH + trichloroethene => hydrochloride + S-(1,2-dichlorovinyl)glutathione  (cytosol)
   Genes: MGST1 or GSTO2 or GSTP1 or MGST2 or MGST3 or GSTO1 or GSTA4 or GSTK1

14. HMR_7041, EC 2.5.1.18
   bromobenzene-3,4-oxide + GSH + H+ => 3,4-dihydro-3-hydroxy-4-S-glutathionyl bromobenzene  (cytosol)
   Genes: MGST1 or GSTO2 or GSTP1 or MGST2 or MGST3 or GSTO1 or GSTA4 or GSTK1

15. HMR_7050, EC 2.5.1.18
   bromobenzene-2,3-oxide + GSH + H+ => 2,3-dihydro-2-S-glutathionyl-3-hydroxy bromobenzene  (cytosol)
   Genes: MGST1 or GSTO2 or GSTP1 or MGST2 or MGST3 or GSTO1 or GSTA4 or GSTK1

16. HMR_7079, EC 2.5.1.18
   1-nitronaphthalene-5,6-oxide + GSH + H+ => 1-nitro-5-hydroxy-6-glutathionyl-5,6-dihydronaphthalene  (cytosol)
   Genes: MGST1 or GSTO2 or GSTP1 or MGST2 or MGST3 or GSTO1 or GSTA4 or GSTK1

17. HMR_7080, EC 2.5.1.18
   1-nitronaphthalene-5,6-oxide + GSH + H+ => 1-nitro-5-glutathionyl-6-hydroxy-5,6-dihydronaphthalene  (cytosol)
   Genes: MGST1 or GSTO2 or GSTP1 or MGST2 or MGST3 or GSTO1 or GSTA4 or GSTK1

18. HMR_7083, EC 2.5.1.18
   1-nitronaphthalene-7,8-oxide + GSH + H+ => 1-nitro-7-hydroxy-8-glutathionyl-7,8-dihydronaphthalene  (cytosol)
   Genes: MGST1 or GSTO2 or GSTP1 or MGST2 or MGST3 or GSTO1 or GSTA4 or GSTK1

19. HMR_7084, EC 2.5.1.18
   1-nitronaphthalene-7,8-oxide + GSH + H+ => 1-nitro-7-glutathionyl-8-hydroxy-7,8-dihydronaphthalene  (cytosol)
   Genes: MGST1 or GSTO2 or GSTP1 or MGST2 or MGST3 or GSTO1 or GSTA4 or GSTK1

20. HMR_7089, EC 2.5.1.18
   2,2-dichloroacetaldehyde + GSH + H+ => S-(2,2-dichloro-1-hydroxy)ethyl glutathione  (cytosol)
   Genes: MGST1 or GSTO2 or GSTP1 or MGST2 or MGST3 or GSTO1 or GSTA4 or GSTK1

21. HMR_7100, EC 2.5.1.18
   2-bromoacetaldehyde + GSH => 2 H+ + hydrobromic acid + S-(formylmethyl)glutathione  (cytosol)
   Genes: MGST1 or GSTO2 or GSTP1 or MGST2 or MGST3 or GSTO1 or GSTA4 or GSTK1

22. HMR_7103
   1,2-dibromoethane + GSH + H+ => glutathione episulfonium ion + 2 hydrobromic acid  (cytosol)
   Genes: MGST1 or GSTO2 or GSTP1 or MGST2 or MGST3 or GSTO1 or GSTA4 or GSTK1

23. HMR_7001, EC 1.14.14.1
   H+ + NADPH + naphthalene + O2 => (1R,2S)-naphthalene 1,2-oxide + H2O + NADP+  (cytosol)
   Genes: CYP3A5 or CYP1B1 or CYP3A7-CYP3A51P

24. HMR_7004, EC 3.3.2.9
   (1R,2S)-naphthalene 1,2-oxide + H2O => 1,2-dihydronaphthalene-1,2-diol  (cytosol)
   Genes: EPHX1

25. HMR_7005, EC 1.3.1.20
   1,2-dihydronaphthalene-1,2-diol + NADP+ => H+ + NADPH + naphthalene-1,2-diol  (cytosol)
   Genes: AKR1C2 or AKR1C1 or AKR1C3

26. HMR_7002, EC 1.14.14.1
   H+ + NADPH + naphthalene + O2 => (1S,2R)-naphthalene 1,2-oxide + H2O + NADP+  (cytosol)
   Genes: CYP3A5 or CYP1B1 or CYP3A7-CYP3A51P

27. HMR_7014, EC 3.3.2.9
   (1S,2R)-naphthalene 1,2-oxide + H2O => 1,2-dihydronaphthalene-1,2-diol  (cytosol)
   Genes: EPHX1

28. HMR_7017, EC 1.14.14.1
   aflatoxin B1 + H+ + NADPH + O2 => aflatoxin Q1 + H2O + NADP+  (cytosol)
   Genes: CYP3A5 or CYP1B1

29. HMR_7019, EC 1.14.14.1
   aflatoxin M1 + H+ + NADPH + O2 <=> aflatoxin M1-8,9-epoxide + H2O + NADP+  (cytosol)
   Genes: CYP3A5 or CYP1B1

30. HMR_7021, EC 1.14.14.1
   aflatoxin B1 + H+ + NADPH + O2 => aflatoxin B1-exo-8,9-epoxide + H2O + NADP+  (cytosol)
   Genes: CYP3A5 or CYP1B1 or CYP3A7-CYP3A51P

31. HMR_7023, EC 3.3.2.9
   aflatoxin B1-exo-8,9-epoxide + H2O => aflatoxin B1 diol  (cytosol)
   Genes: EPHX1

32. HMR_7024
   aflatoxin B1 diol => aflatoxin B1 dialdehyde  (cytosol)

33. HMR_7025, EC 1.1.1.11
   aflatoxin B1 dialdehyde => 1,2,3,4-tetrahydro-alpha,7-dihydroxy-beta-(hydroxymethyl)-9-methoxy-3,4-dioxocyclopenta[c][1]benzopyran-6-propanal  (cytosol)
   Genes: AKR7A2 or AKR7A3

34. HMR_7026, EC 1.1.1.11
   1,2,3,4-tetrahydro-alpha,7-dihydroxy-beta-(hydroxymethyl)-9-methoxy-3,4-dioxocyclopenta[c][1]benzopyran-6-propanal => 6-[2,3-dihydroxy-1-(hydroxymethyl)propyl]-1,2-dihydro-7-hydroxy-9-methoxy-cyclopenta[c][1]benzopyran-3,4-dione  (cytosol)
   Genes: AKR7A2 or AKR7A3

35. HMR_7027, EC 1.1.1.11
   aflatoxin B1 dialdehyde => alpha-(1,2-dihydroxyethyl)-1,2,3,4-tetrahydro-7-hydroxy-9-methoxy-3,4-dioxocyclopenta[c][1]benzopyran-6-acetaldehyde  (cytosol)
   Genes: AKR7A2 or AKR7A3

36. HMR_7028, EC 1.1.1.11
   alpha-(1,2-dihydroxyethyl)-1,2,3,4-tetrahydro-7-hydroxy-9-methoxy-3,4-dioxocyclopenta[c][1]benzopyran-6-acetaldehyde => 6-[2,3-dihydroxy-1-(hydroxymethyl)propyl]-1,2-dihydro-7-hydroxy-9-methoxy-cyclopenta[c][1]benzopyran-3,4-dione  (cytosol)
   Genes: AKR7A2 or AKR7A3

37. HMR_7030, EC 1.14.14.1
   H+ + NADPH + O2 + trichloroethene => H2O + NADP+ + TAG epoxide  (cytosol)
   Genes: CYP3A5 or CYP1B1 or CYP3A7-CYP3A51P

38. HMR_7033, EC 1.14.14.1
   H+ + NADPH + O2 + trichloroethene => chloral + H2O + NADP+  (cytosol)
   Genes: CYP3A5 or CYP1B1 or CYP3A7-CYP3A51P

39. HMR_7034
   chloral + H2O => chloral hydrate  (cytosol)

40. HMR_7035, EC 1.2.1.5
   chloral hydrate + NAD+ => 2 H+ + NADH + trichloroacetate  (cytosol)
   Genes: ALDH3B1 or ALDH3A1 or ALDH1A3

41. HMR_7038, EC 1.1.1.1
   chloral hydrate + H+ + NADH => H2O + NAD+ + trichloroethanol  (cytosol)
   Genes: ADH5

42. HMR_7036, EC 1.14.14.1
   H+ + 2 NADPH + 2 O2 + trichloroethanol => 3 H2O + 2 NADP+ + trichloroacetate  (cytosol)
   Genes: CYP3A5 or CYP1B1 or CYP3A7-CYP3A51P

43. HMR_7039, EC 2.4.1.17
   trichloroethanol + UDP-glucuronate => H+ + trichloroethanol glucuronide + UDP  (cytosol)
   Genes: UGT1A6 or UGT1A1 or UGT1A10 or UGT1A4

44. HMR_7040, EC 1.14.14.1
   bromobenzene + H+ + NADPH + O2 => bromobenzene-3,4-oxide + H2O + NADP+  (cytosol)
   Genes: CYP3A5 or CYP1B1 or CYP3A7-CYP3A51P

45. HMR_7042, EC 3.3.2.9
   bromobenzene-3,4-oxide + H2O => bromobenzene-3,4-dihydrodiol  (cytosol)
   Genes: EPHX1

46. HMR_7048, EC 1.14.14.1
   bromobenzene + H+ + NADPH + O2 <=> bromobenzene-2,3-oxide + H2O + NADP+  (cytosol)
   Genes: CYP3A5 or CYP1B1 or CYP3A7-CYP3A51P

47. HMR_7052, EC 1.14.14.1
   7,12-dimethylbenz[a]anthracene + H+ + NADPH + O2 => 1a,11b-dihydro-4,9-dimethylbenz[a]anthra[3,4-b]oxirene + H2O + NADP+  (cytosol)
   Genes: CYP1B1

48. HMR_7055, EC 3.3.2.9
   1a,11b-dihydro-4,9-dimethylbenz[a]anthra[3,4-b]oxirene + H2O => trans-3,4-dihydro-3,4-dihydroxy-7,12-dimethylbenz[a]anthracene  (cytosol)
   Genes: EPHX1

49. HMR_7056, EC 1.14.14.1
   H+ + NADPH + O2 + trans-3,4-dihydro-3,4-dihydroxy-7,12-dimethylbenz[a]anthracene => (1aalpha,2beta,3alpha,11calpha)-1a,2,3,11c-tetrahydro-6,11-dimethylbenzo[6,7]phenanthro[3,4-b]oxirene-2,3-diol + H2O + NADP+  (cytosol)
   Genes: CYP3A5 or CYP1B1 or CYP3A7-CYP3A51P

50. HMR_7053, EC 1.14.14.1
   7,12-dimethylbenz[a]anthracene + H+ + NADPH + O2 => 7-hydroxymethyl-12-methylbenz[a]anthracene + H2O + NADP+  (cytosol)
   Genes: CYP3A5 or CYP1B1

51. HMR_7054, EC 1.14.14.1
   7,12-dimethylbenz[a]anthracene + H+ + NADPH + O2 => 7,12-dimethylbenz[a]anthracene 5,6-oxide + H2O + NADP+  (cytosol)
   Genes: CYP3A5 or CYP1B1 or CYP3A7-CYP3A51P

52. HMR_7058, EC 3.3.2.9
   7,12-dimethylbenz[a]anthracene 5,6-oxide + H2O => trans-5,6-dihydro-5,6-dihydroxy-7,12-dimethylbenz[a]anthracene  (cytosol)
   Genes: EPHX1

53. HMR_7059, EC 1.1.1.146, 1.1.1.184, 1.3.1.20
   4-(n-nitrosomethylamino)-1-(3-pyridyl)-1-butanone + H+ + NADPH => 4-(methylnitrosamino)-1-(3-pyridyl)-1-butanol + NADP+  (cytosol)
   Genes: AKR1C2 or CBR1 or AKR1C1 or AKR1C3

54. HMR_7065, EC 2.4.1.17
   4-(methylnitrosamino)-1-(3-pyridyl)-1-butanol + UDP-glucuronate => 4-(methylnitrosamino)-1-(3-pyridyl)-1-butanol glucuronide + UDP  (cytosol)
   Genes: UGT1A6 or UGT1A1 or UGT1A10 or UGT1A4

55. HMR_7066, EC 2.4.1.17
   4-(methylnitrosamino)-1-(3-pyridyl)-1-butanol + UDP-glucuronate => NNAL-N-glucuronide + UDP  (cytosol)
   Genes: UGT1A6 or UGT1A1 or UGT1A10 or UGT1A4

56. HMR_7060, EC 1.14.14.1
   4-(n-nitrosomethylamino)-1-(3-pyridyl)-1-butanone + H+ + NADPH + O2 => 4-[(hydroxymethyl)nitrosoamino]-1-(3-pyridinyl)-1-butanone + H2O + NADP+  (cytosol)
   Genes: CYP3A5 or CYP1B1 or CYP3A7-CYP3A51P

57. HMR_7061, EC 1.14.14.1
   4-(n-nitrosomethylamino)-1-(3-pyridyl)-1-butanone + H+ + NADPH + O2 => 4-hydroxy-4-(methylnitrosoamino)-1-(3-pyridinyl)-1-butanone + H2O + NADP+  (cytosol)
   Genes: CYP2D6

58. HMR_7078, EC 1.14.14.1
   1-nitronaphthalene + 2 H+ + NADPH + O2 => 1-nitronaphthalene-5,6-oxide + H2O + NADP+  (cytosol)
   Genes: CYP3A5 or CYP1B1 or CYP3A7-CYP3A51P

59. HMR_7081, EC 3.3.2.9
   1-nitronaphthalene-5,6-oxide + H2O => 1-nitro-5,6-dihydroxy-dihydronaphthalene  (cytosol)
   Genes: EPHX1

60. HMR_7082, EC 1.14.14.1
   1-nitronaphthalene + 2 H+ + NADPH + O2 => 1-nitronaphthalene-7,8-oxide + H2O + NADP+  (cytosol)
   Genes: CYP3A5 or CYP1B1 or CYP3A7-CYP3A51P

61. HMR_7088, EC 1.14.14.1
   1,1-dichloroethylene + H+ + NADPH + O2 => 2,2-dichloroacetaldehyde + H2O + NADP+  (cytosol)
   Genes: CYP3A5 or CYP1B1 or CYP3A7-CYP3A51P

62. HMR_7099, EC 1.14.14.1
   1,2-dibromoethane + NADPH + O2 => 2-bromoacetaldehyde + H2O + hydrobromic acid + NADP+  (cytosol)
   Genes: CYP2E1

63. HMR_7688, EC 2.8.2.1
   PAPS + PNP => 4-nitrophenyl-sulfate + H+ + PAP  (cytosol)
   Genes: SULT1A1 or SULT1A4 or SULT1A3

64. HMR_8059, EC 1.14.14.1
   ebastine + H+ + NADPH + O2 => H2O + hydroxylated-ebastine + NADP+  (endoplasmic reticulum)
   Genes: CYP4F12

65. HMR_6535, EC 1.11.1.7
   H2O + hypochlorite <=> chloride + H+ + H2O2  (cytosol)
   Genes: PRDX6
   Evidence: PMID 10753880

66. HMR_6536, EC 1.11.1.7
   H+ + hypochlorite + nitrite <=> H2O + nitryl-chloride  (cytosol)
   Genes: PRDX6
   Evidence: PMID 9450756

67. HMR_9569, EC 3.1.3.1, 3.1.3.2, 3.1.3.41
   4-nitrophenyl-phosphate + H2O => Pi + PNP  (extracellular)
   Genes: ALDH3B1 or ACP3 or ACP2 or ACP1 or PXYLP1 or ACP6 or ALDH1A3
   Evidence: PMID 11797369, 1730777, 388794